Mada106 (Talon-Jost/SynCom): isoprene biosynthesis II (engineered)
Organism: an organism or community that the file does not name
4 reactions and 7 genes.

1. Acetyl-CoA:acetyl-CoA C-acetyltransferase (rxn00178_c0), EC 2.3.1.16, 2.3.1.9
   2 Acetyl-CoA <=> CoA + Acetoacetyl-CoA  (cytosol)
   Genes: gnl_DSMZ_unitig_0_quiver_consensus_106268_105099 or gnl_DSMZ_unitig_0_quiver_consensus_1413812_1412655 or gnl_DSMZ_unitig_0_quiver_consensus_1456255_1457439 or gnl_DSMZ_unitig_0_quiver_consensus_39862_41064 or gnl_DSMZ_unitig_0_quiver_consensus_507328_508515

2. Isopentenyl-diphosphate delta3-delta2-isomerase (rxn00830_c0), EC 5.3.3.2
   Isopentenyldiphosphate <=> DMAPP  (cytosol)

3. butanoyl-CoA:acetyl-CoA C-butanoyltransferase (rxn00874_c0), EC 2.3.1.9, 2.3.1.16
   Acetyl-CoA + Butyryl-CoA <=> CoA + 3-Oxohexanoyl-CoA  (cytosol)
   Genes: gnl_DSMZ_unitig_0_quiver_consensus_1456255_1457514 or gnl_DSMZ_unitig_0_quiver_consensus_2229361_2230407

4. Isopentenyl phosphate isomerase (rxn13773_c0), EC 5.3.3.2
   Isopentenyl phosphate <=> DMAP  (cytosol)

Genes: gnl_DSMZ_unitig_0_quiver_consensus_106268_105099, gnl_DSMZ_unitig_0_quiver_consensus_1413812_1412655, gnl_DSMZ_unitig_0_quiver_consensus_1456255_1457439, gnl_DSMZ_unitig_0_quiver_consensus_39862_41064, gnl_DSMZ_unitig_0_quiver_consensus_507328_508515, gnl_DSMZ_unitig_0_quiver_consensus_1456255_1457514, gnl_DSMZ_unitig_0_quiver_consensus_2229361_2230407